One subsystem of nies144 (asaldivar93/haematococcus_lacustris), a genome-scale metabolic model of an organism or community that the file does not name: 6 reactions and 4 genes.

reaction | equation | compartment | EC | gene rule | PMID
phosphoglycerate kinase, chloroplast | 3-Phospho-D-glyceroyl phosphate + ADP <=> 3-Phospho-D-glycerate + ATP | chloroplast | 2.7.2.3 | GFH14740.1 | -
phosphoglycerate kinase | 3-Phospho-D-glycerate + ATP <=> 3-Phospho-D-glyceroyl phosphate + ADP | cytoplasm | 2.7.2.3 | GFH14740.1 | -
phosphoglycerate kinase, mitochondrial | 3-Phospho-D-glyceroyl phosphate + ADP <=> 3-Phospho-D-glycerate + ATP | mitochondrion | 2.7.2.3 | GFH14740.1 | -
pyruvate kinase | ADP + H+ + Phosphoenolpyruvate => ATP + Pyruvate | cytoplasm | 2.7.1.40 | GFH10869.1 or GFH11258.1 or GFH11258.1 or GFH10869.1 or GFH11258.1 or GFH11258.1 or GFH10869.1 or GFH11258.1 or GFH11258.1 or GFH10869.1 or GFH11258.1 or GFH11258.1 | -
pyruvate kinase, mitochondrial | ADP + H+ + Phosphoenolpyruvate => ATP + Pyruvate | mitochondrion | 2.7.1.40 | - | -
triosephosphate isomerase | Dihydroxyacetone phosphate <=> D-glyceraldehyde 3-phosphate | chloroplast | 5.3.1.1 | GFH13409.1 | -

Genes: GFH14740.1, GFH10869.1, GFH11258.1, GFH13409.1

Subsystem: G_Glycolysis / Gluconeogenesis;Carbon fixation